One subsystem of SRR9220250.asm1 (Gibbons-Lab/2021_microbiome_course_data), a genome-scale metabolic model of an organism or community that the file does not name: 4 reactions and 1 gene.
The model file names no subsystems; reactions are grouped by the subsystem or pathway that their identifiers have in BiGG, VMH, KEGG or MetaCyc, so a group may be only a fragment of its pathway.

reaction | equation | compartment | EC | gene rule | PMID
Fatty acid biosynthesis (n-C14:1) | Dodecanoyl-ACP (n-C12:0ACP) + 2 H+ + Malonyl-[acyl-carrier protein] + NADPH => Acyl carrier protein + CO2 + H2O + NADP+ + Cis-tetradec-7-enoyl-[acyl-carrier protein] (n-C14:1) | cytosol | - | - | -
B-ketoacyl synthetase (octadecanoate) | Acetyl-CoA + 23 H+ + 8 Malonyl CoA + 16 NADPH => 8 CO2 + 9 CoA + 7 H2O + 16 NADP+ + Octadecanoate (n-C18:0) | cytosol | 2.3.1.41 | k141_64_22 | -
B-ketoacyl synthetase (n-C18:1) | Acetyl-CoA + 22 H+ + 8 Malonyl CoA + 15 NADPH => 8 CO2 + 9 CoA + 7 H2O + 15 NADP+ + Octadecenoate (n-C18:1) | cytosol | - | k141_64_22 | -
B-ketoacyl synthetase (n-C16:1) | Acetyl-CoA + 19 H+ + 7 Malonyl CoA + 13 NADPH => 7 CO2 + 8 CoA + 6 H2O + Hexadecenoate (n-C16:1) + 13 NADP+ | cytosol | - | k141_64_22 | -

Subsystem: Fatty acid synthesis